One subsystem of Bacteroides thetaiotaomicron 7330 (maitevs/proyecto_redes), a genome-scale metabolic model of Bacteroides thetaiotaomicron: 52 reactions.
The model file names no subsystems; reactions are grouped by the subsystem or pathway that their identifiers have in BiGG, VMH, KEGG or MetaCyc, so a group may be only a fragment of its pathway.

- Calcium(2+) [extracellular] <=> Calcium(2+) [periplasm]. Calcium(2+) diffusion extracellular to periplasm (EC 3.6.3.8), no gene assigned.
- Cadmium [extracellular] <=> Cadmium [periplasm]. Cadmium diffusion extracellular to periplasm, no gene assigned.
- Citrate [extracellular] <=> Citrate [periplasm]. Citrate diffusion extracellular to periplasm, no gene assigned.
- Chloride [extracellular] <=> Chloride [periplasm]. Chloride diffusion extracellular to periplasm, no gene assigned.
- CO2 [extracellular] <=> CO2 [periplasm]. Carbon dioxide diffusion extracellular to periplasm, no gene assigned.
- Co2+ [extracellular] <=> Co2+ [periplasm]. Co2+ diffusion extracellular to periplasm, no gene assigned.
- Cu2+ [extracellular] <=> Cu2+ [periplasm]. Cu2+ diffusion extracellular to periplasm, no gene assigned.
- Fe2+ [extracellular] <=> Fe2+ [periplasm]. Fe2+ diffusion extracellular to periplasm, no gene assigned.
- Fe3+ [extracellular] <=> Fe3+ [periplasm]. Fe3+ diffusion extracellular to periplasm, no gene assigned.
- Formate [extracellular] <=> Formate [periplasm]. Formate diffusion extracellular to periplasm, no gene assigned.
- Glycine betaine [extracellular] <=> Glycine betaine [periplasm]. Glycine betaine diffusion extracellular to periplasm, no gene assigned.
- H2O [extracellular] <=> H2O [periplasm]. Water diffusion extracellular to periplasm, no gene assigned.
- Hg2+ [extracellular] <=> Hg2+ [periplasm]. Hg2+ diffusion extracellular to periplasm, no gene assigned.
- H+ [extracellular] <=> H+ [periplasm]. Proton diffusion extracellular to periplasm, no gene assigned.
- Potassium [extracellular] <=> Potassium [periplasm]. Potassium diffusion extracellular to periplasm, no gene assigned.
- Magnesium (Mg2+) [extracellular] <=> Magnesium (Mg2+) [periplasm]. Magnesium diffusion extracellular to periplasm, no gene assigned.
- Ammonium [extracellular] <=> Ammonium [periplasm]. Ammonium diffusion extracellular to periplasm, no gene assigned.
- O2 [extracellular] <=> O2 [periplasm]. O2 diffusion extracellular to periplasm, no gene assigned.
- phosphate [extracellular] <=> phosphate [periplasm]. Hydrogenphosphate diffusion extracellular to periplasm, no gene assigned.
- Putrescine [extracellular] <=> Putrescine [periplasm]. Putrescine diffusion extracellular to periplasm, no gene assigned.
- Sulfate [extracellular] <=> Sulfate [periplasm]. Sulfate diffusion extracellular to periplasm, no gene assigned.
- Spermidine [extracellular] <=> Spermidine [periplasm]. Spermidine diffusion extracellular to periplasm, no gene assigned.
- Succinate [extracellular] <=> Succinate [periplasm]. Succinate diffusion extracellular to periplasm, no gene assigned.
- Uracil [extracellular] <=> Uracil [periplasm]. Uracil diffusion extracellular to periplasm, no gene assigned.
- Acetate [extracellular] <=> Acetate [periplasm]. Acetate diffusion extracellular to periplasm, no gene assigned.
- D-Fructose [extracellular] <=> D-Fructose [periplasm]. D-Fructose diffusion extracellular to periplasm, no gene assigned.
- Fumarate [extracellular] <=> Fumarate [periplasm]. Fumarate diffusion extracellular to periplasm, no gene assigned.
- Galactitol [extracellular] <=> Galactitol [periplasm]. Galactitol diffusion extracellular to periplasm, no gene assigned.
- D-Galactose [extracellular] <=> D-Galactose [periplasm]. D-Galactose diffusion extracellular to periplasm, no gene assigned.
- D-Glucosamine [extracellular] <=> D-Glucosamine [periplasm]. D-Glucosamine diffusion extracellular to periplasm, no gene assigned.
- Hydrogen [extracellular] <=> Hydrogen [periplasm]. Hydrogen diffusion extracellular to periplasm, no gene assigned.
- Indole [extracellular] <=> Indole [periplasm]. Indole diffusion extracellular to periplasm, no gene assigned.
- D-Mannose [extracellular] <=> D-Mannose [periplasm]. D-Mannose diffusion extracellular to periplasm, no gene assigned.
- Propionate [extracellular] <=> Propionate [periplasm]. Propionate diffusion extracellular to periplasm, no gene assigned.
- L-Rhamnose [extracellular] <=> L-Rhamnose [periplasm]. L-Rhamnose diffusion extracellular to periplasm, no gene assigned.
- Sucrose [extracellular] <=> Sucrose [periplasm]. Sucrose diffusion extracellular to periplasm, no gene assigned.
- Trehalose [extracellular] <=> Trehalose [periplasm]. Trehalose diffusion extracellular to periplasm, no gene assigned.
- Xanthine [extracellular] <=> Xanthine [periplasm]. Xanthine diffusion extracellular to periplasm, no gene assigned.
- Thiosulfate(2-) [extracellular] <=> Thiosulfate(2-) [periplasm]. Thiosulfate(2-) diffusion extracellular to periplasm, no gene assigned.
- Adenine [extracellular] <=> Adenine [periplasm]. Adenine diffusion extracellular to periplasm, no gene assigned.
- 4-(trimethylammonio)butanoate [extracellular] <=> 4-(trimethylammonio)butanoate [periplasm]. Gamma-butyrobetaine diffusion extracellular to periplasm, no gene assigned.
- Urea [extracellular] <=> Urea [periplasm]. Urea diffusion extracellular to periplasm, no gene assigned.
- D-Galacturonate [extracellular] <=> D-Galacturonate [periplasm]. D-Galacturonate diffusion extracellular to periplasm, no gene assigned.
- D-glucuronate [extracellular] <=> D-glucuronate [periplasm]. D-glucuronate diffusion extracellular to periplasm, no gene assigned.
- Lactose [extracellular] <=> Lactose [periplasm]. Lactose diffusion extracellular to periplasm, no gene assigned.
- Methanol [extracellular] <=> Methanol [periplasm]. Methanol diffusion extracellular to periplasm, no gene assigned.
- Cytidine [extracellular] <=> Cytidine [periplasm]. Cytidine diffusion extracellular to periplasm, no gene assigned.
- Deoxyguanosine [extracellular] <=> Deoxyguanosine [periplasm]. Deoxyguanosine diffusion extracellular to periplasm, no gene assigned.
- Melibiose [extracellular] <=> Melibiose [periplasm]. Melibiose diffusion extracellular to periplasm, no gene assigned.
- N-acetyl-D-galactosamine [extracellular] <=> N-acetyl-D-galactosamine [periplasm]. N-acetyl-D-galactosamine diffusion extracellular to periplasm, no gene assigned.
- Guanosine [extracellular] <=> Guanosine [periplasm]. Guanosine diffusion extracellular to periplasm, no gene assigned.
- Oxidized glutathione [extracellular] <=> Oxidized glutathione [periplasm]. Oxidized glutathione diffusion extracellular to periplasm, no gene assigned.

Subsystem: Transport, Outer Membrane Porin